Butanoate metabolism in Acinetobacter baumannii strain 1455315.5
Subsystem of iCN718 strain model 1455315.5, a genome-scale metabolic model of Acinetobacter baumannii strain 1455315.5. It holds 15 reactions and 39 genes.

1. Butanol synthase (BTS), EC 1.1.1, 1.1.1.-
   Butanal C4H8O + H+ + Nicotinamide adenine dinucleotide - reduced <-> 1-Butanol + Nicotinamide adenine dinucleotide  (cytosol)
   Genes: ABAYE0043 or ABAYE0109 or ABAYE1356 or ABAYE2589 or ABAYE2607 or ABAYE2613 or ABAYE2618 or ABAYE2845 or ABAYE3187 or ABAYE3378

2. Aminobutyraldehyde dehydrogenase (ABUTD), EC 1.2.1.-, 1.2.1.19, 1.2.1.3
   4-Aminobutanal + H2O + Nicotinamide adenine dinucleotide -> 4-Aminobutanoate + 2 H+ + Nicotinamide adenine dinucleotide - reduced  (cytosol)
   Genes: ABAYE1028 or ABAYE1460 or ABAYE2837

3. 4-aminobutyrate transaminase (ABTA), EC 2.6.1.19
   4-Aminobutanoate + 2-Oxoglutarate <-> L-Glutamate + Succinic semialdehyde  (cytosol)
   Genes: ABAYE0209

4. Succinate-semialdehyde dehydrogenase (NAD) (SSALx), EC 1.2.1.16, 1.2.1.24
   H2O + Nicotinamide adenine dinucleotide + Succinic semialdehyde -> 2 H+ + Nicotinamide adenine dinucleotide - reduced + Succinate  (cytosol)
   Genes: gabD or gabD

5. 3-oxoacid CoA-transferase (Succinyl-CoA: acetoacetate) (OCOAT1), EC 2.8.3.5
   Acetoacetate + Succinyl-CoA <-> Acetoacetyl-CoA + Succinate  (cytosol)
   Genes: ABAYE1913 and ABAYE1914

6. 3-hydroxyacyl-CoA dehydrogenase (acetoacetyl-CoA) (HACD1), EC 1.1.1.35
   Acetoacetyl-CoA + H+ + Nicotinamide adenine dinucleotide - reduced <-> (S)-3-Hydroxybutanoyl-CoA + Nicotinamide adenine dinucleotide  (cytosol)
   Genes: ABAYE1411 or ABAYE2460 or ABAYE3470

7. 3-Hydroxybutanoyl-CoA:NADP+ oxidoreductase (HBCO_nadp), EC 1.1.1.157, 1.1.1.35
   Acetoacetyl-CoA + H+ + Nicotinamide adenine dinucleotide phosphate - reduced <-> (S)-3-Hydroxybutanoyl-CoA + Nicotinamide adenine dinucleotide phosphate  (cytosol)
   Genes: ABAYE2306 or ABAYE2368

8. 3 hydroxyacyl CoA dehydratase  3 hydroxybutanoyl CoA (HBCE)
   (S)-3-Hydroxybutanoyl-CoA <-> (R)-3-Hydroxybutyryl-CoA  (cytosol)
   Genes: ABAYE0628 or ABAYE3470

9. Succinate-semialdehyde dehydrogenase (NADP) (SSALy), EC 1.2.1.16, 1.2.1.79
   H2O + Nicotinamide adenine dinucleotide phosphate + Succinic semialdehyde -> 2 H+ + Nicotinamide adenine dinucleotide phosphate - reduced + Succinate  (cytosol)
   Genes: gabD or gabD

10. 3-HYDROXYBUTYRATE-DEHYDROGENASE-RXN (BDH), EC 1.1.1.30
   (R)-3-Hydroxybutanoate + Nicotinamide adenine dinucleotide <-> Acetoacetate + H+ + Nicotinamide adenine dinucleotide - reduced  (cytosol)
   Genes: ABAYE1909

11. R R  butanediol dehydrogenase (BTDD_RR), EC 1.1.1.4
   R R 2 3 Butanediol C4H10O2 + Nicotinamide adenine dinucleotide <-> R Acetoin C4H8O2 + H+ + Nicotinamide adenine dinucleotide - reduced  (cytosol)
   Genes: ABAYE1943

12. Acetoin dehydrogenase (ACTD), EC 1.1.1.303
   R Acetoin C4H8O2 + Nicotinamide adenine dinucleotide -> Diacetyl C4H6O2 + H+ + Nicotinamide adenine dinucleotide - reduced  (cytosol)
   Genes: ABAYE1944

13. Acetoin dehydrogenase (ACTDa)
   R Acetoin C4H8O2 + Nicotinamide adenine dinucleotide phosphate -> Diacetyl C4H6O2 + H+ + Nicotinamide adenine dinucleotide phosphate - reduced  (cytosol)
   Genes: ABAYE1944

14. Malate decarboxylating oxidoreductase (decarboxylating) (MALDDH), EC 1.1.1.83
   D-Malate + Nicotinamide adenine dinucleotide -> CO2 + Nicotinamide adenine dinucleotide - reduced + Pyruvate  (cytosol)
   Genes: ABAYE2964

15. HMGL_2
   Hydroxymethylglutaryl CoA C27H39N7O20P3S -> Acetoacetate + Acetyl-CoA + H+  (cytosol)
   Genes: ABAYE0915 or ABAYE2065 or ABAYE2290 or ABAYE2304 or ABAYE2311 or ABAYE2369 or ABAYE2370 or ABAYE2628 or ABAYE2852 or ABAYE3186 or ABAYE3470 or ABAYE3763 or ABAYE3764

Genes: ABAYE1411, ABAYE2460, ABAYE3470, ABAYE0043, ABAYE0109, ABAYE1356, ABAYE2589, ABAYE2607, ABAYE2613, ABAYE2618, ABAYE2845, ABAYE3187, ABAYE3378, gabD, ABAYE0209, ABAYE1028, ABAYE1460, ABAYE2837, ABAYE2306, ABAYE2368, ABAYE1909, ABAYE1943, ABAYE1944, ABAYE2964, ABAYE1913, ABAYE1914, ABAYE0628, ABAYE0915, ABAYE2065, ABAYE2290, ABAYE2304, ABAYE2311, ABAYE2369, ABAYE2370, ABAYE2628, ABAYE2852, ABAYE3186, ABAYE3763, ABAYE3764